# Cardiolipin Biosynthesis CL(18:0/18:1(11Z)/18:2(9Z,12Z)/20:1(11Z)) (SMP0099176, PW100199)

Organism: Drosophila melanogaster
Category: Metabolic

## Description
Cardiolipin (CL) is an important component of the inner mitochondrial membrane where it constitutes about 20% of the total lipid composition. It is essential for the optimal function of numerous enzymes that are involved in mitochondrial energy metabolism (Wikipedia). Cardiolipin biosynthesis occurs mainly in the mitochondria, but there also exists an alternative synthesis route for CDP-diacylglycerol that takes place in the endoplasmic reticulum. This second route may supplement this pathway. All membrane-localized enzymes are coloured dark green in the image. First, dihydroxyacetone phosphate (or glycerone phosphate) from glycolysis is used by the cytosolic enzyme glycerol-3-phosphate dehydrogenase [NAD(+)] to synthesize sn-glycerol 3-phosphate. Second, the mitochondrial outer membrane enzyme glycerol-3-phosphate acyltransferase esterifies an acyl-group to the sn-1 position of sn-glycerol 3-phosphate to form 1-acyl-sn-glycerol 3-phosphate (lysophosphatidic acid or LPA). Third, the enzyme 1-acyl-sn-glycerol-3-phosphate acyltransferase converts LPA into phosphatidic acid (PA or 1,2-diacyl-sn-glycerol 3-phosphate) by esterifying an acyl-group to the sn-2 position of the glycerol backbone. PA is then transferred to the inner mitochondrial membrane to continue cardiolipin synthesis. Fourth, magnesium-dependent phosphatidate cytidylyltransferase catalyzes the conversion of PA into CDP-diacylglycerol. Fifth, CDP-diacylglycerol--glycerol-3-phosphate 3-phosphatidyltransferase synthesizes phosphatidylglycerophosphate (PGP). Sixth, phosphatidylglycerophosphatase and protein-tyrosine phosphatase dephosphorylates PGP to form phosphatidylglycerol (PG). Last, cardiolipin synthase catalyzes the synthesis of cardiolipin by transferring a phosphatidyl group from a second CDP-diacylglycerol to PG. It requires a divalent metal cation cofactor.

## Proteins
Phosphatidate cytidylyltransferase (CdsA-RA, B6IDT4); BcDNA.GH07066 (mino, Q9Y137); 1-acyl-sn-glycerol-3-phosphate acyltransferase (Agpat1, Q9VYJ4); Glycerol-3-phosphate dehydrogenase [NAD(+)], cytoplasmic (Gpdh, Q9VML0); CDP-diacylglycerol--glycerol-3-phosphate 3-phosphatidyltransferase (PL D, Q9VE36); Phosphatidylglycerophosphatase and protein-tyrosine phosphatase 1 (PTPMT1, Q9VCI6); Probable cardiolipin synthase (CMP-forming) (CLS, Q9VBN4)

## Metabolites
CDP-DG(18:0/18:1(11Z)); CDP-DG(18:2(9Z,12Z)/20:1(11Z)); CL(18:0/18:1(11Z)/18:2(9Z,12Z)/20:1(11Z)); Coenzyme A; Cytidine monophosphate; Cytidine triphosphate; Dihydroxyacetone phosphate; Glycerol 3-phosphate; Hydrogen Ion; LPA(18:0/0:0); NAD; NADH; PA(18:0/18:1(11Z)); PG(18:0/18:1(11Z)); PGP(18:0/18:1(11Z)); Phosphate; Pyrophosphate; Stearoyl-CoA; Water; cis-Vaccenoyl-CoA

## Steps
1. NADH + Dihydroxyacetone phosphate + Hydrogen Ion => NAD + Glycerol 3-phosphate; enzyme: Glycerol-3-phosphate dehydrogenase [NAD(+)], cytoplasmic (Gpdh)
2. Stearoyl-CoA + Glycerol 3-phosphate => Coenzyme A + LPA(18:0/0:0); enzyme: BcDNA.GH07066 (mino)
3. LPA(18:0/0:0) + cis-Vaccenoyl-CoA => Coenzyme A + PA(18:0/18:1(11Z)); enzyme: 1-acyl-sn-glycerol-3-phosphate acyltransferase (Agpat1)
4. Transport: PA(18:0/18:1(11Z)) [Mitochondrial Outer Membrane] => PA(18:0/18:1(11Z)) [Mitochondrial Inner Membrane]
5. Cytidine triphosphate + PA(18:0/18:1(11Z)) => CDP-DG(18:0/18:1(11Z)) + Pyrophosphate; enzyme: Phosphatidate cytidylyltransferase (CdsA-RA); EC 2.7.7.41
6. CDP-DG(18:0/18:1(11Z)) + Glycerol 3-phosphate => Cytidine monophosphate + PGP(18:0/18:1(11Z)); enzyme: CDP-diacylglycerol--glycerol-3-phosphate 3-phosphatidyltransferase (PL D); EC 2.7.8.5
7. Water + PGP(18:0/18:1(11Z)) => PG(18:0/18:1(11Z)) + Phosphate; enzyme: Phosphatidylglycerophosphatase and protein-tyrosine phosphatase 1 (PTPMT1)
8. PG(18:0/18:1(11Z)) + CDP-DG(18:2(9Z,12Z)/20:1(11Z)) => Cytidine monophosphate + CL(18:0/18:1(11Z)/18:2(9Z,12Z)/20:1(11Z)); enzyme: Probable cardiolipin synthase (CMP-forming) (CLS)

## Linked pathways
Glycolysis via Dihydroxyacetone phosphate